AGORA2 Pseudomonas fragi F1794: CoA synthesis
Organism: Pseudomonas fragi F1794
11 reactions and 10 genes.
Reactions are grouped by the subsystem they have in other AGORA2 strains.

- 3-methyl-2-oxobutanoate + H2O + 5,10-Methylenetetrahydrofolate => 2-Dehydropantoate + 5,6,7,8-Tetrahydrofolate in the cytoplasm. 3-methyl-2-oxobutanoate hydroxymethyltransferase (EC 2.1.2.11), encoded by CJU80_RS12630. MetaNetX MNXR3626.
- 2-Dehydropantoate + H+ + NADPH <=> NADP+ + (R)-Pantoate in the cytoplasm. 2 dehydropantoate 2 reductase (EC 1.1.1.169), encoded by CJU80_RS12735 or CJU80_RS17855. MetaNetX MNXR1788.
- beta-alanine + ATP + (R)-Pantoate => AMP + H+ + (R)-Pantothenate + Diphosphate in the cytoplasm. pantothenate synthase (EC 6.3.2.1), encoded by CJU80_RS12625. MetaNetX MNXR4088.
- ATP + (R)-Pantothenate => D-4-Phosphopantothenate + ADP + H+ in the cytoplasm. Pantothenate Kinase (EC 2.7.1.33), encoded by CJU80_RS16090. Rhea 16376; KEGG R03018; MetaNetX MNXR103050.
- D-4-Phosphopantothenate + ATP + L-cysteine => N-((R)-4-Phosphopantothenoyl)-L-cysteine + AMP + H+ + Diphosphate in the cytoplasm. Phosphopantothenate-Cysteine Ligase (EC 6.3.2.-, 6.3.2.5), encoded by CJU80_RS02790. Rhea 25159; KEGG R04230; MetaNetX MNXR103120.
- N-((R)-4-Phosphopantothenoyl)-L-cysteine + H+ => CO2 + Pantetheine 4-phosphate in the cytoplasm. Phosphopantothenoylcysteine Decarboxylase (EC 4.1.1.36), encoded by CJU80_RS02790 and CJU80_RS02790. Rhea 16796; KEGG R03269; MetaNetX MNXR103098.
- ATP + H+ + Pantetheine 4-phosphate => Dephospho-CoA + Diphosphate in the cytoplasm. Phosphopantetheine Adenylyltransferase (Ec 2.7.7.3), encoded by CJU80_RS02345. MetaNetX MNXR4514.
- ATP + Dephospho-CoA => ADP + CoA + H+ in the cytoplasm. Dephospho Coenzyme A Kinase (EC 2.7.1.24), encoded by CJU80_RS07140. Rhea 18248; KEGG R00130; MetaNetX MNXR97762.
- D-4-Phosphopantothenate + CTP + L-cysteine => N-((R)-4-Phosphopantothenoyl)-L-cysteine + CMP + H+ + Diphosphate in the cytoplasm. (R)-4-Phosphopantothenate:L-Cysteine Ligase Ec:6.3.2.5, encoded by CJU80_RS02790. MetaNetX MNXR4400.
- apoprotein + CoA => acyl carrier protein + H+ + adenosine 3,5-bismonophosphate(4-) in the cytoplasm. acyl-carrier protein synthase (EC 2.7.8.7), encoded by CJU80_RS19620. MetaNetX MNXR81542.
- acyl carrier protein + H2O => apoprotein + H+ + Pantetheine 4-phosphate in the cytoplasm. [acyl-carrier-protein] phosphodiesterase (EC 3.1.4.14), encoded by CJU80_RS05725. MetaNetX MNXR81549.

Genes: CJU80_RS19620, CJU80_RS05725, CJU80_RS07140, CJU80_RS12735, CJU80_RS17855, CJU80_RS12630, CJU80_RS12625, CJU80_RS16090, CJU80_RS02790, CJU80_RS02345